Saccharomyces cerevisiae-O-971.6734299392424 (SandraCastilloPriego/CarveFungi): Glycerophospholipid metabolism
Organism: Saccharomyces cerevisiae
23 reactions and 12 genes.
The model file names no subsystems; reactions are grouped by the subsystem or pathway that their identifiers have in BiGG, VMH, KEGG or MetaCyc, so a group may be only a fragment of its pathway.

1. sn-Glycerol-3-phosphate:NAD+ 2-oxidoreductase (1.1.1.8|1.1.1.94)
   glycerone phosphate + H+ + NADH(2-) => sn-glycerol 3-phosphate(2-) + NAD(1-)  (cytosol)
   Genes: NP_010617.1
   KEGG R00842

2. sn-Glycerol-3-phosphate:NAD+ 2-oxidoreductase (1.1.1.8|1.1.1.94)
   glycerone phosphate + H+ + NADH(2-) => sn-glycerol 3-phosphate(2-) + NAD(1-)  (mitochondrion)
   Genes: NP_014582.1
   KEGG R00842

3. CDP-diacylglycerol:sn-glycerol-3-phosphate 3-phosphatidyltransferase (2.7.8.5)
   CDP-diacylglycerol(2-) + sn-glycerol 3-phosphate(2-) => CMP(2-) + 1-(3-sn-phosphatidyl)-sn-glycerol 3-phosphate + H+  (mitochondrion)
   Genes: NP_009923.2
   KEGG R01801

4. Phosphatidylglycerophosphate phosphohydrolase (3.1.3.27)
   water + 1-(3-sn-phosphatidyl)-sn-glycerol 3-phosphate => phosphatidylglycerol(1-) + hydrogenphosphate  (mitochondrion)
   KEGG R02029

5. S-adenosyl-L-methionine:phosphatidylethanolamine N-methyltransferase (2.1.1.17)
   S-adenosyl-L-methionine zwitterion + phosphatidylethanolamine zwitterion <=> S-adenosyl-L-homocysteine zwitterion + 2 H+ + phosphatidyl-N-methylethanolamine  (endoplasmic reticulum)
   KEGG R02056

6. S-adenosyl-L-methionine:phosphatidyl-N-methylethanolamine N-methyltransferase (2.1.1.16|2.1.1.71)
   S-adenosyl-L-methionine zwitterion + phosphatidyl-N-methylethanolamine <=> S-adenosyl-L-homocysteine zwitterion + 2 H+ + phosphatidyl-N,N-dimethylethanolamine  (endoplasmic reticulum)
   KEGG R03424

7. S-adenosyl-L-methionine:phosphatidyl-N-dimethylethanolamine N-methyltransferase (2.1.1.16|2.1.1.71)
   S-adenosyl-L-methionine zwitterion + phosphatidyl-N,N-dimethylethanolamine <=> S-adenosyl-L-homocysteine zwitterion + H+ + 1,2-diacyl-sn-glycero-3-phosphocholine  (endoplasmic reticulum)
   KEGG R01320

8. Acyl-CoA:1-acyl-sn-glycero-3-phosphoethanolamine O-acyltransferase (2.3.1.23)
   phosphatidylethanolamine zwitterion + coenzyme A(4-) => 1-acyl-sn-glycero-3-phosphoethanolamine + acyl-CoA + 2 H+  (endoplasmic reticulum)
   KEGG R04480

9. 1-Acyl-sn-glycero-3-phosphoethanolamine aldehydohydrolase (3.1.1.5)
   1-acyl-sn-glycero-3-phosphoethanolamine + water => fatty acid + sn-glycero-3-phosphoethanolamine zwitterion  (endoplasmic reticulum)
   KEGG R03416

10. CTP:1.2-diacyl-sn-glycerol 3-phosphotransferase (2.7.1.174)
   1,2-diacyl-sn-glycerol + CTP(4-) => CDP(3-) + H+ + phosphatidate  (endoplasmic reticulum)
   KEGG R09944

11. CTP:choline-phosphate cytidylyltransferase (2.7.7.15)
   choline phosphate(1-) + CTP(4-) + H+ => CDP-choline(1-) + diphosphate(3-)  (nucleus)
   Genes: NP_011718.1
   KEGG R01890

12. CTP:phosphatidate cytidyltransferase (2.7.7.41)
   CTP(4-) + H+ + phosphatidate => CDP-diacylglycerol(2-) + diphosphate(3-)  (mitochondrion)
   KEGG R01799

13. phosphatidylcholine 2-acylhydrolase (3.1.1.4)
   water + 1,2-diacyl-sn-glycero-3-phosphocholine => 1-O-acyl-sn-glycero-3-phosphocholine(1+) + fatty acid  (cytosol)
   Genes: NP_013015.1
   KEGG R01315

14. 1-Acyl-sn-glycero-3-phosphocholine acylhydrolase (3.1.1.5)
   1-O-acyl-sn-glycero-3-phosphocholine(1+) + water => fatty acid + sn-glycero-3-phosphocholine + H+  (cytosol)
   Genes: NP_013652.1
   KEGG R02746

15. sn-Glycero-3-phosphocholine glycerophosphohydrolase (3.1.4.2|3.1.4.46)
   sn-glycero-3-phosphocholine + water => choline + sn-glycerol 3-phosphate(2-) + H+  (cytosol)
   Genes: NP_015215.1
   KEGG R01030

16. ATP:choline phosphotransferase (2.7.1.32)
   ATP(4-) + choline => ADP(3-) + choline phosphate(1-) + H+  (cytosol)
   Genes: NP_010431.3 or NP_013234.1
   KEGG R01021

17. phosphatidylcholine phosphatidohydrolase (3.1.4.4)
   water + 1,2-diacyl-sn-glycero-3-phosphocholine => choline + phosphatidate + 2 H+  (cytosol)
   Genes: NP_012956.3
   KEGG R01310

18. CTP:phosphatidate cytidyltransferase (2.7.7.41)
   CTP(4-) + H+ + phosphatidate => CDP-diacylglycerol(2-) + diphosphate(3-)  (cytosol)
   Genes: NP_009585.1
   KEGG R01799

19. Phsophatidyl-L-serine carboxy-lyase (4.1.1.65)
   H+ + 3-sn-phosphatidyl-L-serine(1-) => carbon dioxide + phosphatidylethanolamine zwitterion  (cytosol)
   Genes: NP_011686.1
   KEGG R02055

20. phosphatidylethanolamine 2-acylhydrolase (3.1.1.4)
   phosphatidylethanolamine zwitterion + water => 1-acyl-sn-glycero-3-phosphoethanolamine + fatty acid  (cytosol)
   Genes: NP_013015.1
   KEGG R02053

21. 1-Acyl-sn-glycero-3-phosphoethanolamine aldehydohydrolase (3.1.1.5)
   1-acyl-sn-glycero-3-phosphoethanolamine + water => fatty acid + sn-glycero-3-phosphoethanolamine zwitterion  (cytosol)
   Genes: NP_013652.1
   KEGG R03416

22. sn-Glycero-3-phosphoethanolamine glycerophosphohydrolase (3.1.4.2|3.1.4.46)
   sn-glycero-3-phosphoethanolamine zwitterion + water => ethanolaminium(1+) + sn-glycerol 3-phosphate(2-) + H+  (cytosol)
   Genes: NP_015215.1
   KEGG R01470

23. ATP:ethanolamine O-phosphotransferase (2.7.1.82)
   ATP(4-) + ethanolaminium(1+) => ADP(3-) + O-phosphonatoethanaminium(1-) + H+  (cytosol)
   Genes: NP_010431.3 or NP_013234.1
   KEGG R01468

Genes: NP_010617.1, NP_014582.1, NP_010431.3, NP_013234.1, NP_011718.1, NP_009585.1, NP_009923.2, NP_013015.1, NP_013652.1, NP_015215.1, NP_012956.3, NP_011686.1